Butanoate metabolism in Weissella paramesenteroides ATCC 33313
Subsystem of AGORA 1.03 Weissella paramesenteroides ATCC 33313, a genome-scale metabolic model of Weissella paramesenteroides ATCC 33313. It holds 8 reactions and 12 genes.

- (S)-2-Acetolactate + H+ -> (R)-Acetoin + CO2 in the cytosol. acetolactate decarboxylase (EC 4.1.1.5), encoded by 585506.3.peg.1190 or 585506.3.peg.689.
- (R)-Acetoin + NAD+ -> Diacetyl + H+ + NADH in the cytosol. acetoin dehydrogenase (EC 1.1.1.303), encoded by 585506.3.peg.1142 or 585506.3.peg.976.
- (R)-Acetoin + CoA + NAD+ <-> acetaldehyde + Acetyl-CoA + H+ + NADH in the cytosol. acetoin dehydrogenase complex, encoded by 585506.3.peg.57 and 585506.3.peg.59 and 585506.3.peg.60.
- R R 2 3 Butanediol + NAD+ <-> (R)-Acetoin + H+ + NADH in the cytosol. R R butanediol dehydrogenase (EC 1.1.1.4), encoded by 585506.3.peg.1142 or 585506.3.peg.976.
- Acetoacetyl-CoA + H+ + NADPH -> (S)-3-hydroxybutanoyl-CoA(4-) + NADP+ in the cytosol. acetoacetyl-CoA reductase reversible, encoded by 585506.3.peg.1571 or 585506.3.peg.418.
- (S,S)-2,3-Butanediol + NAD+ <-> (S)-Acetoin + H+ + NADH in the cytosol. (S,S)-Butane-2,3-diol:NAD+ oxidoreductase, encoded by 585506.3.peg.993.
- H2O + NAD+ + Succinic semialdehyde <-> 2 H+ + NADH + Succinate in the cytosol. succinate-semialdehyde dehydrogenase (NAD), reversible, encoded by 585506.3.peg.974 or 585506.3.peg.99.
- H2O + NADP+ + Succinic semialdehyde <-> 2 H+ + NADPH + Succinate in the cytosol. succinate-semialdehyde dehydrogenase (NADP), reversible, encoded by 585506.3.peg.974 or 585506.3.peg.99.

Genes: 585506.3.peg.1190, 585506.3.peg.689, 585506.3.peg.1142, 585506.3.peg.976, 585506.3.peg.57, 585506.3.peg.59, 585506.3.peg.60, 585506.3.peg.1571, 585506.3.peg.418, 585506.3.peg.993, 585506.3.peg.974, 585506.3.peg.99